Clostridium_innocuum_HFG2 (aitorres2/Analysis-of-Metabolic-Interactions-in-a-Synthetic-Consortium-Including-Butyrogenic-Gut-Microbes): L-citrulline biosynthesis
Organism: [Clostridium] innocuum
7 reactions and 10 genes.

1. L-Glutamine amidohydrolase (rxn00189_c0), EC 6.3.5.5, 2.7.2.9
   H2O + L-Glutamine → NH3 + L-Glutamate  (cytosol)
   Genes: ((contig_5_85193_81993 or contig_5_92579_89373) and (contig_5_86265_85210 or contig_5_93654_92584) and contig_58_94568_96121) or contig_11_145840_144155

2. ATP:L-glutamate 5-phosphotransferase (rxn00179_c0), EC 2.7.2.11
   ATP + L-Glutamate ⇌ ADP + L-Glutamyl 5-phosphate  (cytosol)
   Genes: contig_30_28201_27431

3. L-glutamate-5-semialdehyde:NADP+ 5-oxidoreductase (phosphorylating) (rxn02373_c0), EC 1.2.1.41
   H+ + NADPH + L-Glutamyl 5-phosphate → Phosphate + NADP + L-Glutamate5-semialdehyde  (cytosol)
   Genes: contig_30_27379_26168

4. L-glutamate 5-semialdehyde dehydratase (spontaneous) (rxn02374_c0)
   L-Glutamate5-semialdehyde → H2O + H+ + 1-Pyrroline-5-carboxylate  (cytosol)

5. Carbamoyl-phosphate:L-ornithine carbamoyltransferase (rxn01019_c0), EC 2.1.3.3
   Carbamoylphosphate + Ornithine ⇌ Phosphate + H+ + Citrulline  (cytosol)
   Genes: contig_5_14227_13328

6. (S)-4-Amino-5-oxopentanoate:NADP+ 5-oxidoreductase (rxn02990_c0), EC 1.2.1.41
   NADPH + L-Glutamyl 1-phosphate → Phosphate + NADP + L-Glutamate1-semialdehyde  (cytosol)
   Genes: contig_30_27379_26168

7. proline oxidase (rxn13741_c0), EC 1.5.1.2
   L-Proline + Ubiquinone-8 → H+ + 1-Pyrroline-5-carboxylate + Ubiquinol-8  (cytosol)
   Genes: contig_30_36273_37076